Pantothenate and CoA biosynthesis - Ruegeria sp. TM1040
KEGG pathway sit00770
Organism: Ruegeria sp. TM1040 (Prokaryotes > Bacteria > Alphaproteobacteria > Ruegeria)
Derived from the reference map by orthology, which does not show that the pathway is active here.
Class: Metabolism > Metabolism of cofactors and vitamins

Coenzyme A biosynthesis, pantothenate => CoA (module M00120, complete in this genome)
Step 1: Pantothenate => D-4'-Phosphopantothenate. ATP + Pantothenate <=> ADP + D-4'-Phosphopantothenate (R03018, EC 2.7.1.33). Catalysed by type III pantothenate kinase: TM1040_0762.
Step 2: D-4'-Phosphopantothenate => (R)-4'-Phosphopantothenoyl-L-cysteine. CTP + D-4'-Phosphopantothenate + L-Cysteine <=> CMP + Diphosphate + (R)-4'-Phosphopantothenoyl-L-cysteine (R04231, EC 6.3.2.5). Catalysed by phosphopantothenoylcysteine decarboxylase / phosphopantothenate---cysteine ligase: TM1040_0458.
Step 3: (R)-4'-Phosphopantothenoyl-L-cysteine => Pantetheine 4'-phosphate. (R)-4'-Phosphopantothenoyl-L-cysteine <=> Pantetheine 4'-phosphate + CO2 (R03269, EC 4.1.1.36). Catalysed by phosphopantothenoylcysteine decarboxylase / phosphopantothenate---cysteine ligase: TM1040_0458.
Step 4: Pantetheine 4'-phosphate <=> Dephospho-CoA. ATP + Pantetheine 4'-phosphate <=> Diphosphate + Dephospho-CoA (R03035, EC 2.7.7.3). Catalysed by pantetheine-phosphate adenylyltransferase: TM1040_1109.
Step 5: Dephospho-CoA => CoA. ATP + Dephospho-CoA <=> ADP + CoA (R00130, EC 2.7.1.24). Catalysed by dephospho-CoA kinase: TM1040_2859.

Pyrimidine degradation, uracil => beta-alanine, thymine => 3-aminoisobutanoate (module M00046, complete in this genome)
Step 1: Uracil <=> 5,6-Dihydrouracil. 5,6-Dihydrouracil + NAD+ <=> Uracil + NADH + H+ (R00977, EC 1.3.1.1). Catalysed by dihydropyrimidine dehydrogenase (NAD+) subunit PreT: TM1040_1501; dihydropyrimidine dehydrogenase (NAD+) subunit PreA: TM1040_1500.
Step 2: 5,6-Dihydrouracil => 3-Ureidopropionate. 5,6-Dihydrouracil + H2O <=> 3-Ureidopropionate (R02269, EC 3.5.2.2). Catalysed by dihydropyrimidinase: TM1040_1497.
Step 3: 3-Ureidopropionate => beta-Alanine. 3-Ureidopropionate + H2O <=> beta-Alanine + CO2 + Ammonia (R00905, EC 3.5.1.6). Catalysed by beta-ureidopropionase / N-carbamoyl-L-amino-acid hydrolase: TM1040_1498.
Step 4: New starting compound: Thymine => (R)-5,6-Dihydrothymine. (R)-5,6-Dihydrothymine + NAD+ <=> Thymine + NADH + H+ (R11026, EC 1.3.1.1). Catalysed by dihydropyrimidine dehydrogenase (NAD+) subunit PreT: TM1040_1501; dihydropyrimidine dehydrogenase (NAD+) subunit PreA: TM1040_1500.
Step 5: (R)-5,6-Dihydrothymine => (R)-3-Ureidoisobutyrate. (R)-5,6-Dihydrothymine + H2O <=> (R)-3-Ureidoisobutyrate (R03055, EC 3.5.2.2). Catalysed by dihydropyrimidinase: TM1040_1497.
Step 6: (R)-3-Ureidoisobutyrate => (R)-3-Amino-2-methylpropanoate. (R)-3-Ureidoisobutyrate + H2O <=> (R)-3-Amino-2-methylpropanoate + CO2 + Ammonia (R04666, EC 3.5.1.6). Catalysed by beta-ureidopropionase / N-carbamoyl-L-amino-acid hydrolase: TM1040_1498.

Pantothenate biosynthesis, valine/L-aspartate => pantothenate (module M00119, partly present)
Step 1: L-Valine <=> 3-Methyl-2-oxobutanoic acid. L-Valine + 2-Oxoglutarate <=> 3-Methyl-2-oxobutanoic acid + L-Glutamate (R01214, EC 2.6.1.42). Catalysed by branched-chain amino acid aminotransferase: TM1040_2926, aminotransferase (TM1040_3729).
Step 2: 3-Methyl-2-oxobutanoic acid => 2-Dehydropantoate. 5,10-Methylenetetrahydrofolate + 3-Methyl-2-oxobutanoic acid + H2O <=> Tetrahydrofolate + 2-Dehydropantoate (R01226, EC 2.1.2.11). Catalysed by 3-methyl-2-oxobutanoate hydroxymethyltransferase: TM1040_3438.
Step 3: 2-Dehydropantoate <=> (R)-Pantoate. Reaction R02472. No gene is listed for this step.
Step 4: New starting compound: L-Aspartate => beta-Alanine. Reaction R00489. No gene is listed for this step.
Step 5: (R)-Pantoate + beta-Alanine => Pantothenate. ATP + (R)-Pantoate + beta-Alanine <=> AMP + Diphosphate + Pantothenate (R02473, EC 6.3.2.1). Catalysed by pantoate--beta-alanine ligase: TM1040_3439.

Further reactions
- 3-Aminopropanal => beta-Alanine. 3-Aminopropanal + NAD+ + H2O <=> beta-Alanine + NADH + H+ (R00904, EC 1.2.1.3). Catalysed by aldehyde dehydrogenase (NAD+): TM1040_0074, TM1040_0096, TM1040_0847, TM1040_3321.
- Pantetheine 4'-phosphate <=> Dephospho-CoA. Dephospho-CoA + H2O <=> Pantetheine 4'-phosphate + AMP (R03036, EC 3.6.1.9). Catalysed by nucleoside triphosphate diphosphatase: TM1040_0936.
- CoA + Apo-[acyl-carrier protein] => Acyl-carrier protein + Adenosine 3',5'-bisphosphate. CoA + Apo-[acyl-carrier protein] <=> Adenosine 3',5'-bisphosphate + Acyl-carrier protein (R01625, EC 2.7.8.7). Catalysed by holo-[acyl-carrier protein] synthase: acpS (TM1040_2561).
- Pyruvate => (S)-2-Acetolactate. (S)-2-Acetolactate + CO2 <=> 2 Pyruvate (R00226, EC 2.2.1.6). Catalysed by acetolactate synthase I/II/III large subunit: TM1040_0875, TM1040_1530, TM1040_1932, TM1040_3213; acetolactate synthase I/III small subunit: TM1040_0874.
- (S)-2-Acetolactate => (R)-2,3-Dihydroxy-3-methylbutanoate. (R)-2,3-Dihydroxy-3-methylbutanoate + NADP+ <=> (S)-2-Acetolactate + NADPH + H+ (R04439, EC 1.1.1.86). Catalysed by ketol-acid reductoisomerase: TM1040_2303.
- (R)-2,3-Dihydroxy-3-methylbutanoate => 3-Methyl-2-oxobutanoic acid. (R)-2,3-Dihydroxy-3-methylbutanoate <=> 3-Methyl-2-oxobutanoic acid + H2O (R04441, EC 4.2.1.9). Catalysed by dihydroxy-acid dehydratase: TM1040_2486.
- Pantetheine => Pantetheine 4'-phosphate. ATP + Pantetheine <=> ADP + Pantetheine 4'-phosphate (R02971, EC 2.7.1.33). Catalysed by type III pantothenate kinase: TM1040_0762.
- N-((R)-Pantothenoyl)-L-cysteine => (R)-4'-Phosphopantothenoyl-L-cysteine. ATP + N-((R)-Pantothenoyl)-L-cysteine <=> ADP + (R)-4'-Phosphopantothenoyl-L-cysteine (R04391, EC 2.7.1.33). Catalysed by type III pantothenate kinase: TM1040_0762.

Modules complete in this genome
- Valine/isoleucine biosynthesis, pyruvate => valine / 2-oxobutanoate => isoleucine (M00019)
- Pyrimidine degradation, uracil => beta-alanine, thymine => 3-aminoisobutanoate (M00046)
- Coenzyme A biosynthesis, pantothenate => CoA (M00120)
